Bacteroidota (hariszaf/metabolic_toy_model): genome-scale metabolic model of an organism or community that the file does not name
File Bacteroidota.sbml in the GitHub repository hariszaf/metabolic_toy_model.
kbase_compartment_data_c0: {'pH': 7, 'potential': 0, 'compartmentIndex': '0'}
kbase_compartment_data_e0: {'pH': 7, 'potential': 0, 'compartmentIndex': '0'}

The model has 1016 reactions, 1000 metabolites and 794 genes. Metabolites by compartment: cytosol 950, extracellular 50.
The model file names no subsystems; reactions are grouped by the subsystem or pathway that their identifiers have in BiGG, VMH, KEGG or MetaCyc, so a group may be only a fragment of its pathway.

Subsystems (reactions, genes):
- Reactions with no subsystem: 180, 212
- Purine metabolism: 65, 49
- Transport: 58, 73
- Exchange and demand reactions: 55, 0
- Pyrimidine metabolism: 53, 34
- Fatty acid biosynthesis: 33, 25
- Porphyrin and chlorophyll metabolism: 23, 18
- Valine, leucine and isoleucine degradation: 20, 12
- Glycine, serine and threonine metabolism: 20, 29
- Glycolysis / Gluconeogenesis: 18, 28
- Fatty acid elongation: 18, 5
- Phenylalanine, tyrosine and tryptophan biosynthesis: 18, 16
- Arginine and proline metabolism: 17, 25
- Alanine, aspartate and glutamate metabolism: 17, 26
- Folate biosynthesis: 16, 16
- Cysteine and methionine metabolism: 16, 21
- Pentose and glucuronate interconversions: 16, 16
- Histidine metabolism: 15, 15
- Amino sugar and nucleotide sugar metabolism: 14, 17
- Pantothenate and CoA biosynthesis: 13, 10
- Nicotinate and nicotinamide metabolism: 13, 13
- Lipopolysaccharide biosynthesis: 12, 18
- Valine, leucine and isoleucine biosynthesis: 12, 11
- Citrate cycle (TCA cycle): 11, 11
- Lysine biosynthesis: 11, 10
- Fatty Acid Degradation: 11, 8
- Galactose metabolism: 11, 11
- Starch and sucrose metabolism: 10, 16
- Tryptophan metabolism: 10, 7
- Pentose phosphate pathway: 10, 13
- Fructose and mannose metabolism: 9, 8
- Riboflavin metabolism: 9, 6
- Thiamine metabolism: 9, 7
- biotin biosynthesis I: 9, 12
- Phenylalanine metabolism: 8, 13
- One carbon pool by folate: 8, 7
- Ubiquinone and other terpenoid-quinone biosynthesis: 8, 12
- molybdenum cofactor biosynthesis: 7, 5
- Peptidoglycan biosynthesis: 6, 6
- Pyruvate metabolism: 6, 7
- Vitamin B6 metabolism: 6, 5
- Lysine degradation: 6, 4
- Terpenoid backbone biosynthesis: 6, 6
- Nitrogen metabolism: 6, 8
- Glyoxylate and dicarboxylate metabolism: 6, 10
- Biotin metabolism: 6, 4
- Streptomycin biosynthesis: 5, 9
- Carotenoid biosynthesis: 5, 3
- Tyrosine metabolism: 5, 5
- Propanoate metabolism: 5, 7
- Methane metabolism: 4, 4
- Glycerophospholipid metabolism: 4, 3
- superpathway of chorismate metabolism: 3, 3
- Synthesis and degradation of ketone bodies: 3, 4
- D-Glutamine and D-glutamate metabolism: 3, 3
- Glutathione metabolism: 3, 5
- Glycerolipid metabolism: 3, 6
- beta-Alanine metabolism: 3, 5
- Benzoate degradation: 2, 3
- Taurine and hypotaurine metabolism: 2, 2
- Inositol phosphate metabolism: 2, 1
- Carbon fixation in photosynthetic organisms: 2, 4
- Aminobenzoate degradation: 2, 5
- Sulfur metabolism: 2, 7
- Butanoate metabolism: 2, 3
- adenosylcobalamin biosynthesis II (aerobic): 2, 2
- D-Alanine metabolism: 2, 4
- aerobic respiration I (cytochrome c): 2, 7
- long-chain fatty acid activation: 2, 2
- thiazole biosynthesis II (aerobic bacteria): 2, 2
- bis(guanylyl molybdenum cofactor) biosynthesis: 2, 1
- superpathway of (Kdo)2-lipid A biosynthesis: 1, 1
- (aminomethyl)phosphonate degradation: 1, 1
- 2-deoxy-D-glucose 6-phosphate degradation: 1, 1
- spermine and spermidine degradation I: 1, 1
- Cyanoamino acid metabolism: 1, 1
- L-lysine biosynthesis I: 1, 1
- glycerol degradation I: 1, 1
- 1,3-propanediol biosynthesis (engineered): 1, 1
- superoxide radicals degradation: 1, 3
- TCA cycle VII (acetate-producers): 1, 1
- rubber biosynthesis: 1, 1
- Lipid A-core biosynthesis (E. coli K-12): 1, 1
- ATP biosynthesis: 1, 10
- Geraniol degradation: 1, 1
- superpathway of methylglyoxal degradation: 1, 1
- vancomycin resistance I: 1, 1
- pyruvate to cytochrome bo oxidase electron transfer: 1, 1
- Styrene degradation: 1, 2
- Flavonoid biosynthesis: 1, 1
- superpathway of histidine, purine, and pyrimidine biosynthesis: 1, 1
- 9-decynoate biosynthesis: 1, 4
- muropeptide degradation: 1, 1
- sedoheptulose bisphosphate bypass: 1, 1
- superpathway of purine nucleotides de novo biosynthesis II: 1, 1
- superpathway of fucose and rhamnose degradation: 1, 1
- thiamine diphosphate biosynthesis I (E. coli): 1, 1
- biotin biosynthesis II: 1, 1
- thiazole biosynthesis I (facultative anaerobic bacteria): 1, 1
- guanylyl molybdenum cofactor biosynthesis: 1, 1
- pyruvate fermentation to acetate and lactate I: 1, 5
- lipoate biosynthesis and incorporation III (Bacillus): 1, 1
- pyoverdine I biosynthesis: 1, 1
- L-lysine degradation VII: 1, 0

Biomass reaction GramNegativeBiomass: 0.00280458 CoA + 0.00280458 ACP + 0.00280458 NAD + 0.00280458 NADP + 0.00280458 K+ + 0.00280458 Mg + 0.00280458 fe3 + 0.00280458 Ca2+ + 0.00280458 Cl- + 0.00280458 Co2+ + 0.00280458 Cu2+ + 0.00280458 FAD + 0.00280458 Fe2+ + 0.00280458 Mn2+ + 0.00280458 Sulfate + 0.00280458 Zn2+ + 0.00280458 Pyridoxal phosphate + 0.00280458 Riboflavin + 0.00280458 S-Adenosyl-L-methionine + 0.00280458 10-Formyltetrahydrofolate + 0.00280458 Tetrahydrofolate + 0.00280458 5-Methyltetrahydrofolate + 0.00280458 GSH + 0.00280458 Heme + 0.00280458 Siroheme + 0.00280458 Spermidine + 0.00280458 Putrescine + 0.00280458 TPP + 0.00280458 Ubiquinone-8 + 0.00280458 2-Demethylmenaquinone 8 + 0.00280458 Menaquinone 8 + 0.00280458 Calomide + 0.00280458 BIOT + 0.00280458 UDP-N-acetylglucosamine + 0.00280458 FMN + 0.0311018 Stearoylcardiolipin (B. subtilis) + 0.0311018 Phosphatidylglycerol dioctadecanoyl + 0.0311018 phosphatidylethanolamine dioctadecanoyl + 0.0250024 core oligosaccharide lipid A + 0.0250024 Bactoprenyl diphosphate + 0.0250024 Peptidoglycan polymer (n subunits) + 0.218776 L-Glutamate + 35.5467 H2O + 0.509142 Glycine + 0.427324 L-Alanine + 0.285031 L-Lysine + 0.200544 L-Aspartate + 0.246345 L-Arginine + 0.218776 L-Glutamine + 0.1792 L-Serine + 0.127619 L-Methionine + 0.0471346 L-Tryptophan + 0.154299 L-Phenylalanine + 0.120504 L-Tyrosine + 0.0760378 L-Cysteine + 0.374853 L-Leucine + 0.0791505 L-Histidine + 0.184092 L-Proline + 0.200544 L-Asparagine + 0.351731 L-Valine + 0.210772 L-Threonine + 0.241453 L-Isoleucine + 0.0160158 dATP + 0.0160158 dGTP + 0.0160158 dCTP + 0.0160158 TTP + 40.1101 ATP + 0.135368 GTP + 0.0840795 CTP + 0.0908058 UTP + Protein biosynthesis + DNA replication + RNA transcription => 0.00280458 apo-ACP + 39.9972 Phosphate + 0.00280458 Dimethylbenzimidazole + 0.00280458 Cobinamide + 0.0250024 Peptidoglycan polymer (n-1 subunits) + 0.48446 PPi + 40 ADP + 40 H+ + Biomass